One subsystem of AGORA2 Salmonella enterica subsp enterica serovar Heidelberg str SL476, a genome-scale metabolic model of Salmonella enterica subsp enterica serovar Heidelberg str SL476, version 2.01: 12 reactions and 19 genes.

- D-Glutamate <=> 5-Oxo-D-proline + H2O in the cytosol. D-Glutamate hydro-lyase (cyclizing), encoded by SEHA_RS14275.
- D-Glutamate <=> L-glutamate in the cytosol. glutamate racemase (EC 5.1.1.3), encoded by 454169.8.4236.peg.
- 2-Oxoglutarate + L-alanine <=> L-glutamate + Pyruvate in the cytosol. L-Alanine Transaminase (EC 2.6.1.2), encoded by 454169.8.2483.peg.
- ATP + L-glutamate + H+ <=> ADP + L-Glutamyl 1-phosphate in the cytosol. ATP:L-glutamate 1-phosphotransferase, encoded by SEHA_RS16190 or WP_000111274.1.
- ATP + L-glutamate + Ammonium => ADP + L-glutamine + H+ + phosphate in the cytosol. Glutamine Synthetase (EC 6.3.1.2), encoded by 454169.8.4118_18.peg.
- L-glutamine + H2O => L-glutamate + Ammonium in the cytosol. glutaminase (EC 1.4.1.13, 1.4.7.1, 3.5.1.2, 3.5.1.38, 4.3.3.6, 6.3.4.2, 6.3.5.2, 6.3.5.4, 6.3.5.5), encoded by 454169.8.1654.peg.
- L-glutamate + H+ => 4-Aminobutanoate + CO2 in the cytosol. Glutamate Decarboxylase (EC 4.1.1.15), encoded by WP_001278580.1 or WP_000978689.1.
- 4-Aminobutanoate + 2-Oxoglutarate => L-glutamate + Succinic semialdehyde in the cytosol. 4-aminobutyrate transaminase (EC 2.6.1.19), encoded by SEHA_RS14675.
- 2 L-glutamate + NADP+ <=> 2-Oxoglutarate + L-glutamine + H+ + NADPH in the cytosol. L-Glutamate:NADP+ oxidoreductase (transaminating) (EC 1.4.1.13), encoded by SEHA_RS17675 and (SEHA_RS17680 or SEHA_RS13620 or SEHA_RS14330).
- 2-Oxoglutarate + L-glutamine + H+ + NADH => 2 L-glutamate + NAD+ in the cytosol. glutamate synthase (NADH2) (EC 1.4.1.13), encoded by 454169.8.2641_2.peg or 454169.8.3448_1.peg or 454169.8.3449_2.peg.
- 1-Pyrroline-5-carboxylate + 2 H2O + NAD+ => L-glutamate + H+ + NADH in the cytosol. 1-pyrroline-5-carboxylate dehydrogenase (EC 1.5.1.12), encoded by SEHA_RS06445 or SEHA_RS05510.
- L-Glutamate 5-semialdehyde + H2O + NAD+ => L-glutamate + 2 H+ + NADH in the cytosol. 1-pyrroline-5-carboxylate dehydrogenase (EC 1.5.1.12), encoded by SEHA_RS05510 or SEHA_RS06445.

Genes: SEHA_RS14675, 454169.8.2483.peg, SEHA_RS16190, WP_000111274.1, 454169.8.4118_18.peg, WP_001278580.1, WP_000978689.1, SEHA_RS14275, 454169.8.1654.peg, SEHA_RS17675, SEHA_RS17680, SEHA_RS13620, SEHA_RS14330, 454169.8.4236.peg, 454169.8.2641_2.peg, 454169.8.3448_1.peg, 454169.8.3449_2.peg, SEHA_RS06445, SEHA_RS05510

Subsystem: Glutamate metabolism